Retinol metabolism in Lactiplantibacillus plantarum
Subsystem of Lactobacillus plantarum strain RI-515 (Tjmoutinho/Lactobacillus), a genome-scale metabolic model of Lactiplantibacillus plantarum. It holds 4 reactions and 6 genes.
The model file names no subsystems; reactions are grouped by the subsystem or pathway that their identifiers have in BiGG, VMH, KEGG or MetaCyc, so a group may be only a fragment of its pathway.

reaction | equation | compartment | EC | gene rule | PMID
Palmitoyl-CoA:retinol O-acyltransferase | Palmitoyl-CoA + Retinol <=> CoA + Retinol palmitate | cytosol | 2.3.1.76 | 1590_._376_._peg_._1223 | -
Acyl-CoA:retinol O-acyltransferase | Retinol + Acyl-CoA <=> CoA + H+ + Retinyl ester | cytosol | 2.3.1.76 | 1590_._376_._peg_._1223 | -
Retinol:NAD+ oxidoreductase | NAD + Retinol <=> NADH + H+ + Retinal | cytosol | 1.1.1.1, 1.1.1.105 | 1590_._376_._peg_._1342 or 1590_._376_._peg_._1520 or 1590_._376_._peg_._2872 or 1590_._376_._peg_._2972 or 1590_._376_._peg_._69 | -
Palmitoyl-CoA:retinol O-acyltransferase | Palmitoyl-CoA + 11-cis-Retinol <=> CoA + 11-cis-Retinyl palmitate | cytosol | 2.3.1.76 | 1590_._376_._peg_._1223 | -

Genes: 1590_._376_._peg_._1223, 1590_._376_._peg_._1342, 1590_._376_._peg_._1520, 1590_._376_._peg_._2872, 1590_._376_._peg_._2972, 1590_._376_._peg_._69